One subsystem of Model Exported from COBRA Toolbox (emilpaulitz/PCM), a genome-scale metabolic model of an organism or community that the file does not name: 4 reactions.

reaction | equation | compartment | EC | gene rule | PMID
phospholipase D | H2O, water [cytosol] + [GP0101] PC(16:0/18:2(9Z,12Z)) [outerChloroplastEnvelopeMembrane] + 0.447002 prot_standard [chloroplast] => H+, proton [cytosol] + Choline [cytosol] + [GP1001] PA(16:0/18:2(9Z,12Z)), eukaryotic [outerChloroplastEnvelopeMembrane] | several | 3.1.4.4 | - | -
phospholipase D | H2O, water [cytosol] + [GP0101] PC(18:2(9Z,12Z)/18:2(9Z,12Z)) [outerChloroplastEnvelopeMembrane] + 0.447002 prot_standard [chloroplast] => H+, proton [cytosol] + Choline [cytosol] + [GP1001] PA(18:2(9Z,12Z)/18:2(9Z,12Z)) [outerChloroplastEnvelopeMembrane] | several | 3.1.4.4 | - | -
sn-Glycerol-3-phosphate:NAD+ 2-oxidoreductase | NADH + H+, proton + glycerone phosphate + 0.447002 prot_standard => sn-Glycerol 3-phosphate + NAD+ | chloroplast | 1.1.1.8 | - | -
sn-glycerol-3-phosphate:NADP+ 2-oxidoreductase | NADP+ + sn-Glycerol 3-phosphate + 0.447002 prot_standard => NADPH + H+, proton + glycerone phosphate | chloroplast | 1.1.1.94 | - | -

Subsystem: glycerophospholipid metabolism